Cardiolipin Biosynthesis CL(14:1(9Z)/15:0/20:4(8Z,11Z,14Z,17Z)/22:1(13Z)) (SMP0097205, PW098228)

Organism: Drosophila melanogaster
Category: Metabolic

Reactions:
1. NADH + Dihydroxyacetone phosphate + Hydrogen Ion => NAD + Glycerol 3-phosphate; enzyme: Glycerol-3-phosphate dehydrogenase [NAD(+)], cytoplasmic (Gpdh)
2. Myristoleoyl-CoA + Glycerol 3-phosphate => Coenzyme A + LPA(14:1(9Z)/0:0); enzyme: BcDNA.GH07066 (mino)
3. Pentadecanoyl-CoA + LPA(14:1(9Z)/0:0) => Coenzyme A + PA(14:1(9Z)/15:0); enzyme: 1-acyl-sn-glycerol-3-phosphate acyltransferase (Agpat1)
4. Transport: PA(14:1(9Z)/15:0) [Mitochondrial Outer Membrane] => PA(14:1(9Z)/15:0) [Mitochondrial Inner Membrane]
5. Cytidine triphosphate + PA(14:1(9Z)/15:0) => CDP-DG(14:1(9Z)/15:0) + Pyrophosphate; enzyme: Phosphatidate cytidylyltransferase (CdsA-RA); EC 2.7.7.41
6. CDP-DG(14:1(9Z)/15:0) + Glycerol 3-phosphate => Cytidine monophosphate + PGP(14:1(9Z)/15:0); enzyme: CDP-diacylglycerol--glycerol-3-phosphate 3-phosphatidyltransferase (PL D); EC 2.7.8.5
7. Water + PGP(14:1(9Z)/15:0) => PG(14:1(9Z)/15:0) + Phosphate; enzyme: Phosphatidylglycerophosphatase and protein-tyrosine phosphatase 1 (PTPMT1)
8. CDP-DG(20:4(8Z,11Z,14Z,17Z)/22:1(13Z)) + PG(14:1(9Z)/15:0) => Cytidine monophosphate + CL(14:1(9Z)/15:0/20:4(8Z,11Z,14Z,17Z)/22:1(13Z)); enzyme: Probable cardiolipin synthase (CMP-forming) (CLS)

Linked pathways:
Glycolysis via Dihydroxyacetone phosphate

Proteins:
Phosphatidate cytidylyltransferase (CdsA-RA, B6IDT4); BcDNA.GH07066 (mino, Q9Y137); 1-acyl-sn-glycerol-3-phosphate acyltransferase (Agpat1, Q9VYJ4); Glycerol-3-phosphate dehydrogenase [NAD(+)], cytoplasmic (Gpdh, Q9VML0); CDP-diacylglycerol--glycerol-3-phosphate 3-phosphatidyltransferase (PL D, Q9VE36); Phosphatidylglycerophosphatase and protein-tyrosine phosphatase 1 (PTPMT1, Q9VCI6); Probable cardiolipin synthase (CMP-forming) (CLS, Q9VBN4)

Metabolites:
CDP-DG(14:1(9Z)/15:0); CDP-DG(20:4(8Z,11Z,14Z,17Z)/22:1(13Z)); CL(14:1(9Z)/15:0/20:4(8Z,11Z,14Z,17Z)/22:1(13Z)); Coenzyme A; Cytidine monophosphate; Cytidine triphosphate; Dihydroxyacetone phosphate; Glycerol 3-phosphate; Hydrogen Ion; LPA(14:1(9Z)/0:0); Myristoleoyl-CoA; NAD; NADH; PA(14:1(9Z)/15:0); PG(14:1(9Z)/15:0); PGP(14:1(9Z)/15:0); Pentadecanoyl-CoA; Phosphate; Pyrophosphate; Water

Description:
Cardiolipin (CL) is an important component of the inner mitochondrial membrane where it constitutes about 20% of the total lipid composition. It is essential for the optimal function of numerous enzymes that are involved in mitochondrial energy metabolism (Wikipedia). Cardiolipin biosynthesis occurs mainly in the mitochondria, but there also exists an alternative synthesis route for CDP-diacylglycerol that takes place in the endoplasmic reticulum. This second route may supplement this pathway. All membrane-localized enzymes are coloured dark green in the image. First, dihydroxyacetone phosphate (or glycerone phosphate) from glycolysis is used by the cytosolic enzyme glycerol-3-phosphate dehydrogenase [NAD(+)] to synthesize sn-glycerol 3-phosphate. Second, the mitochondrial outer membrane enzyme glycerol-3-phosphate acyltransferase esterifies an acyl-group to the sn-1 position of sn-glycerol 3-phosphate to form 1-acyl-sn-glycerol 3-phosphate (lysophosphatidic acid or LPA). Third, the enzyme 1-acyl-sn-glycerol-3-phosphate acyltransferase converts LPA into phosphatidic acid (PA or 1,2-diacyl-sn-glycerol 3-phosphate) by esterifying an acyl-group to the sn-2 position of the glycerol backbone. PA is then transferred to the inner mitochondrial membrane to continue cardiolipin synthesis. Fourth, magnesium-dependent phosphatidate cytidylyltransferase catalyzes the conversion of PA into CDP-diacylglycerol. Fifth, CDP-diacylglycerol--glycerol-3-phosphate 3-phosphatidyltransferase synthesizes phosphatidylglycerophosphate (PGP). Sixth, phosphatidylglycerophosphatase and protein-tyrosine phosphatase dephosphorylates PGP to form phosphatidylglycerol (PG). Last, cardiolipin synthase catalyzes the synthesis of cardiolipin by transferring a phosphatidyl group from a second CDP-diacylglycerol to PG. It requires a divalent metal cation cofactor.

References:
PMID 21676256, PMID 22409430